Path2Models BMID000000142349: Lysine biosynthesis
Organism: Eubacterium siraeum 70/3
14 reactions and 12 genes.
The model assigns no subsystems; reactions are grouped by the KEGG pathway of their KEGG reaction, so a group may be only a fragment of its pathway. Arrows are two-way because the pipeline did not curate directions.

- ATP + L-aspartate(1-) <=> 4-phosphonato-L-aspartic acid(2-) + ADP in the intracellular. ATP:L-aspartate 4-phosphotransferase (EC 2.7.2.4), encoded by EUS_22560. KEGG R00480.
- H(+) + 4-phosphonato-L-aspartic acid(2-) + NADPH <=> L-aspartate 4-semialdehyde + NADP(+) + phosphate in the intracellular. L-Aspartate-4-semialdehyde:NADP+ oxidoreductase (phosphorylating) (EC 1.2.1.11), encoded by EUS_09570. KEGG R02291.
- H(+) + NADH(2-) + L-aspartate 4-semialdehyde <=> L-homoserine zwitterion + NAD(+) in the intracellular. L-Homoserine:NAD+ oxidoreductase (EC 1.1.1.3), encoded by EUS_07820. KEGG R01773.
- H(+) + L-aspartate 4-semialdehyde + NADPH <=> L-homoserine zwitterion + NADP(+) in the intracellular. L-homoserine:NADP+ oxidoreductase (EC 1.1.1.3), encoded by EUS_07820. KEGG R01775.
- H(+) + NADPH + (S)-2,3-dihydrodipicolinate <=> (S)-2,3,4,5-tetrahydrodipicolinate(2-) + NADP(+) in the intracellular. 2,3,4,5-Tetrahydrodipicolinate:NADP+ oxidoreductase (EC 1.3.1.26), encoded by EUS_09550. KEGG R04199.
- H(+) + H2O + (S)-2,3,4,5-tetrahydrodipicolinate(2-) + L-glutamate <=> 2-oxoglutarate + (2S,6S)-2,6-diaminopimelic acid dizwitterion in the intracellular. LL-2,6-diaminoheptanedioate:2-oxoglutarate aminotransferase (EC 2.6.1.83), encoded by EUS_01380. KEGG R07613.
- succinate(2-) + (2S,6S)-2,6-diaminopimelic acid dizwitterion <=> N-(3-carboxylatopropionyl)-LL-2,6-diaminopimelate(2-) + H2O in the intracellular. N-Succinyl-LL-2,6-diaminoheptanedioate amidohydrolase (EC 3.5.1.18), encoded by EUS_13960. KEGG R02734.
- L-2-succinylamino-6-oxoheptanedioate(3-) + L-glutamate <=> N-(3-carboxylatopropionyl)-LL-2,6-diaminopimelate(2-) + 2-oxoglutarate in the intracellular. N-Succinyl-L-2,6-diaminoheptanedioate:2-oxoglutarate amino-transferase (EC 2.6.1.17), encoded by EUS_16070. KEGG R04475.
- 2-oxoglutarate + L-2-aminoadipate <=> 2-oxoadipate(2-) + L-glutamate in the intracellular. L-2-aminoadipate:2-oxoglutarate aminotransferase (EC 2.6.1.39), encoded by EUS_22600. KEGG R01939.
- H(+) + NADH(2-) + (S)-2,3-dihydrodipicolinate <=> (S)-2,3,4,5-tetrahydrodipicolinate(2-) + NAD(+) in the intracellular. 2,3,4,5-Tetrahydrodipicolinate:NAD+ oxidoreductase (EC 1.3.1.26), encoded by EUS_09550. KEGG R04198.
- pyruvate + L-aspartate 4-semialdehyde <=> H(+) + H2O + (4S)-4-hydroxy-2,3,4,5-tetrahydro-(2S)-dipicolinate in the intracellular. L-aspartate-4-semialdehyde hydro-lyase [adding pyruvate and cyclizing; (2S,4S)-4-hydroxy-2,3,4,5-tetrahydrodipicolinate-forming] (EC 4.3.3.-, 4.3.3.7), encoded by EUS_09560. KEGG R10147.
- H(+) + UDP-N-acetylmuramoyl-L-alanyl-D-glutamyl-6-carboxy-L-lysyl-D-alanyl-D-alanine + ADP + phosphate <=> UDP-N-acetylmuramoyl-L-alanyl-D-gamma-glutamyl-meso-2,6-diaminoheptanedioate(4-) + ATP + D-alanyl-D-alanine in the intracellular. UDP-N-acetylmuramoyl-L-alanyl-D-glutamyl-meso-2,6-diaminoheptanedioate:D-alanyl-D-alanine ligase(ADP-forming) (EC 6.3.2.10, 6.3.2.15), encoded by EUS_04920. KEGG R04617.
- H(+) + meso-2,6-diaminopimelic acid dizwitterion <=> CO(2) + L-lysinium(1+) in the intracellular. meso-2,6-diaminoheptanedioate carboxy-lyase (L-lysine-forming) (EC 4.1.1.20), encoded by EUS_16800. KEGG R00451.
- H2O + but-1-ene-1,2,4-tricarboxylate <=> (2R)-homocitrate in the intracellular. 2-Hydroxybutane-1,2,4-tricarboxylate hydro-lyase (EC 4.2.1.114, 4.2.1.36, 4.2.1.79), encoded by EUS_15420. KEGG R03444.